One subsystem of Enterobacter-Hormaechei (paromita98/RECONSTRUCTION-OF-GENOME-SCALE-METABOLIC-MODEL), a genome-scale metabolic model of Enterobacter hormaechei: 3 reactions and 2 genes.

1. ATP:D-fructose 6-phosphotransferase, EC 2.7.1.4
   ATP + D-Fructose => H+ + ADP + D-fructose-6-phosphate  (cytosol)
   Genes: NZ_CP035385_1_2405723_2404830 or NZ_CP035385_1_976570_977472

2. ATP:D-fructose 6-phosphotransferase, EC 2.7.1.4
   ATP + D-Fructose => H+ + ADP + 6-O-phosphonato-beta-D-fructofuranose  (cytosol)
   Genes: NZ_CP035385_1_2405723_2404830 or NZ_CP035385_1_976570_977472

3. ATP:D-fructose 6-phosphotransferase, EC 2.7.1.4
   ATP + FRUCTOSE => H+ + ADP + 6-O-phosphonato-beta-D-fructofuranose  (cytosol)
   Genes: NZ_CP035385_1_2405723_2404830 or NZ_CP035385_1_976570_977472

Genes: NZ_CP035385_1_2405723_2404830, NZ_CP035385_1_976570_977472

Subsystem: sucrose degradation I (sucrose phosphotransferase)